Pentose phosphate pathway in Bacillus cereus HuB4 4
Subsystem of AGORA2 Bacillus cereus HuB4 4, a genome-scale metabolic model of Bacillus cereus HuB4 4, version 2.01. It holds 23 reactions and 36 genes.

reaction | equation | compartment | EC | gene rule | PMID
Deoxyribokinase | ATP + 2-deoxy-D-ribose => 2-deoxy-D-ribose 5-phosphate(2-) + ADP + H+ | cytosol | 2.7.1.15 | WP_001132863.1 or IGM_RS03145 | -
2-Deoxy-D-ribose-5-phosphate acetaldehyde-lyase | 2-deoxy-D-ribose 5-phosphate(2-) <=> Acetaldehyde + Glyceraldehyde 3-phosphate | cytosol | 4.1.2.4 | IGM_RS10380 | -
Transaldolase | Glyceraldehyde 3-phosphate + Sedoheptulose 7-phosphate <=> D-Erythrose 4-phosphate + D-Fructose 6-phosphate | cytosol | 2.2.1.2 | 1053211.3.3761_41.peg or 1053211.3.612_41.peg | -
Sedoheptulose 1,7-bisphosphate D-glyceraldehyde-3-phosphate-lyase | Sedoheptulose 1,7-bisphosphate <=> Dihydroxyacetone phosphate + D-Erythrose 4-phosphate | cytosol | 4.1.2.13 | IGM_RS29800 | -
Transketolase | D-Erythrose 4-phosphate + D-xylulose 5-phosphate(2-) <=> D-Fructose 6-phosphate + Glyceraldehyde 3-phosphate | cytosol | 2.2.1.1 | 1053211.3.3763_42.peg or 1053211.3.4080_42.peg | -
D-xylulose-5-phosphate:thiamin diphosphate glycolaldehydetransferase | H+ + Thiamine diphosphate + D-xylulose 5-phosphate(2-) <=> alpha,beta-Dihydroxyethyl-ThDP + Glyceraldehyde 3-phosphate | cytosol | - | WP_000366457.1 | -
Transketolase | alpha-D-Ribose 5-phosphate + D-xylulose 5-phosphate(2-) <=> Glyceraldehyde 3-phosphate + Sedoheptulose 7-phosphate | cytosol | 2.2.1.1 | 1053211.3.3763_42.peg or 1053211.3.4080_42.peg | -
ATPSedoheptulose 7-phosphate 1-phosphotransferase | ATP + Sedoheptulose 7-phosphate => ADP + H+ + Sedoheptulose 1,7-bisphosphate | cytosol | 2.7.1.11 | IGM_RS24985 or (IGM_RS30680 or IGM_RS30685 or WP_000148217.1) | -
2-Deoxy-D-Ribose 1-Phosphate 1, 5-Phosphomutase Ec:5.4.2.7 | 2-Deoxy-D-ribose 1-phosphate <=> 2-deoxy-D-ribose 5-phosphate(2-) | cytosol | 5.4.2.7 | (WP_016098941.1 or IGM_RS22510) or (IGM_RS13065 or WP_000902145.1) | -
beta-D-Glucose-6-phosphateNADP+ 1-oxoreductase | beta-D-glucose 6-phosphate + NADP+ <=> 6-phospho-D-glucono-1,5-lactone + H+ + NADPH | cytosol | 1.1.1.49 | 1053211.3.3764_46.peg | -
6-Phosphogluconolactonase | 6-phospho-D-glucono-1,5-lactone + H2O => 6-Phospho-D-gluconate + H+ | cytosol | 3.1.1.31 | 1053211.3.3759_32.peg | -
Phosphogluconate Dehydrogenase | 6-Phospho-D-gluconate + NADP+ => CO2 + NADPH + D-ribulose 5-phosphate(2-) | cytosol | 1.1.1.351, 1.1.1.44 | 1053211.3.2612_18.peg or 1053211.3.3762_18.peg | -
Ribulose 5-Phosphate 3-Epimerase | D-ribulose 5-phosphate(2-) <=> D-xylulose 5-phosphate(2-) | cytosol | 5.1.3.1 | (IGM_RS21065 or WP_000589970.1) or (IGM_RS06510 or WP_000869412.1) | -
Ribose-5-Phosphate Isomerase | alpha-D-Ribose 5-phosphate <=> D-ribulose 5-phosphate(2-) | cytosol | 5.3.1.6 | 1053211.3.3177_39.peg or 1053211.3.3178_39.peg or 1053211.3.5997_40.peg | -
glucose 6-phosphate dehydrogenase | D-Glucose 6-phosphate + NADP+ => 6-phospho-D-glucono-1,5-lactone + H+ + NADPH | cytosol | - | 1053211.3.3764_46.peg | -
beta-D-Glucose:NAD+ 1-oxoreductase | beta D-glucose + NAD+ <=> Gluconolactone + H+ + NADH | cytosol | 1.1.1.47 | 1053211.3.5221_16.peg | -
D-Glucono-1,5-lactone lactonohydrolase | Gluconolactone + H2O <=> D-gluconate + H+ | cytosol | 3.1.1.17 | IGM_RS14695 | -
gluconokinase | ATP + D-gluconate => 6-Phospho-D-gluconate + ADP + H+ | cytosol | 2.7.1.12 | (IGM_RS12925 or IGM_RS18510) or (IGM_RS12925 or IGM_RS18510) | -
beta-D-Glucose:NADP+ 1-oxoreductase | beta D-glucose + NADP+ <=> Gluconolactone + H+ + NADPH | cytosol | 1.1.1.47 | 1053211.3.5221_16.peg | -
Phosphopentomutase | alpha-D-Ribose 1-phosphate <=> alpha-D-Ribose 5-phosphate | cytosol | 5.4.2.-, 5.4.2.2, 5.4.2.7 | (IGM_RS22510 or WP_016098941.1) or (WP_000902145.1 or IGM_RS13065) | -
Phosphoribosylpyrophosphate Synthetase | ATP + alpha-D-Ribose 5-phosphate <=> AMP + H+ + 5-Phospho-alpha-D-ribose 1-diphosphate | cytosol | 2.7.6.1 | IGM_RS30855 or WP_000107420.1 | -
Ribokinase | ATP + D-ribose => ADP + H+ + alpha-D-Ribose 5-phosphate | cytosol | 2.7.1.15 | IGM_RS03145 or WP_001132863.1 | -
D-Ribulokinase | ATP + D-ribulose => ADP + H+ + D-ribulose 5-phosphate(2-) | cytosol | 2.7.1.47 | IGM_RS01785 or WP_016097641.1 | -